A KEGG organism pathway
Organism: Azospirillum sp. B510 (Prokaryotes > Bacteria > Alphaproteobacteria > Azospirillum)
Genes are placed on KEGG's reference pathway by orthology. The organism may not use every step.
Only part of this genome's gene assignments is listed here.

Reactions:
2-Hydroxy-2,4-pentadienoate => 4-Hydroxy-2-oxopentanoate. 2-Hydroxy-2,4-pentadienoate + H2O <=> 4-Hydroxy-2-oxopentanoate (R02601, EC 4.2.1.80). Catalysed by 2-keto-4-pentenoate hydratase: mhpD (AZL_b03340), AZL_e01850.
2-Hydroxymuconate <=> gamma-Oxalocrotonate (R03966, EC 5.3.2.6). Catalysed by 4-oxalocrotonate tautomerase: AZL_015130, AZL_d01390.

The pathway described above: Dioxin degradation - Azospirillum sp. B510
KEGG pathway azl00621
Class: Metabolism > Xenobiotics biodegradation and metabolism
